Threonine and Lysine Metabolism in an organism or community that the file does not name
Subsystem of target_model_Cluster36_t1pks_otherks (kaist-sbml/gem), a genome-scale metabolic model of an organism or community that the file does not name. It holds 18 reactions and 57 genes.

reaction | equation | compartment | EC | gene rule | PMID
2-Oxoadipate:lipoamde 2-oxidoreductase(decarboxylating and acceptor-succinylating) | NAD+ + CoA + 2-Oxoadipate -> NADH + Glutaryl-CoA + CO2 | cytoplasm | - | (SAP1_RS31105 and SAP1_RS15505) or (SAP1_RS03860 and SAP1_RS37835 and SAP1_RS31105) or SAP1_RS17345 or SAP1_RS31110 or SAP1_RS03860 or SAP1_RS11350 | -
glutaryl-CoA dehydrogenase (citosol) | FAD + Glutaryl-CoA + H+ -> CO2 + Crotonoyl-CoA + FADH2 | cytoplasm | 1.3.8.6, 1.3.99.7 | SAP1_RS35640 or SAP1_RS10125 or SAP1_RS20045 or SAP1_RS04105 or SAP1_RS27290 or SAP1_RS07235 or SAP1_RS33720 or SAP1_RS27315 or SAP1_RS34005 or SAP1_RS36710 or SAP1_RS25995 | -
3-hydroxyacyl-CoA dehydratase (3-hydroxybutanoyl-CoA) | (S)-3-Hydroxybutanoyl-CoA <-> Crotonoyl-CoA + H2O | cytoplasm | 4.2.1.150, 4.2.1.17, 4.2.1.55 | SAP1_RS08920 or SAP1_RS22615 or SAP1_RS34750 or SAP1_RS11750 or SAP1_RS10095 or SAP1_RS14965 | -
aspartate kinase | ATP + L-Aspartate <-> ADP + 4-Phospho-L-aspartate | cytoplasm | 2.7.2.4 | SAP1_RS23635 | -
aspartate-semialdehyde dehydrogenase | NADP+ + Phosphate + L-Aspartate 4-semialdehyde <-> 4-Phospho-L-aspartate + NADPH + H+ | cytoplasm | 1.2.1.11 | SAP1_RS23640 or SAP1_RS27920 | -
homoserine dehydrogenase (NADPH) | L-Homoserine + NADP+ <-> NADPH + H+ + L-Aspartate 4-semialdehyde | cytoplasm | 1.1.1.3 | SCO0420 or SAP1_RS15205 | -
dihydrodipicolinate synthase | Pyruvate + L-Aspartate 4-semialdehyde -> 2,3-Dihydrodipicolinate + 2 H2O + H+ | cytoplasm | - | SAP1_RS32830 or SAP1_RS13170 or SAP1_RS32715 | -
dihydrodipicolinate reductase (NADPH) | 2,3-Dihydrodipicolinate + NADPH + H+ -> 2,3,4,5-Tetrahydrodipicolinate + NADP+ | cytoplasm | 1.3.1.26 | SAP1_RS13195 | -
tetrahydrodipicolinate succinylase | Succinyl-CoA + H2O + 2,3,4,5-Tetrahydrodipicolinate -> N-Succinyl-2-L-amino-6-oxoheptanedioate + CoA | cytoplasm | 2.3.1.117 | SAP1_RS32690 | -
succinyldiaminopimelate transaminase | 2-Oxoglutarate + N-Succinyl-LL-2,6-diaminoheptanedioate <-> N-Succinyl-2-L-amino-6-oxoheptanedioate + L-Glutamate | cytoplasm | 2.6.1.17 | SAP1_RS11990 or SAP1_RS10325 or SAP1_RS36625 or SAP1_RS17755 or SAP1_RS13505 or SAP1_RS12905 or SAP1_RS34840 or SAP1_RS08745 or SAP1_RS32985 or SAP1_RS13645 or SAP1_RS36875 | -
homoserine kinase | ATP + L-Homoserine -> ADP + O-Phospho-L-homoserine + H+ | cytoplasm | 2.7.1.39 | SAP1_RS15195 | -
threonine synthase | H2O + O-Phospho-L-homoserine -> L-Threonine + Phosphate | cytoplasm | 4.2.3.1 | SAP1_RS15200 or SAP1_RS20380 | -
Threonine aldolase | L-Threonine -> Glycine + Acetaldehyde | cytoplasm | - | SAP1_RS07935 or SAP1_RS14495 or SAP1_RS17750 or SAP1_RS15155 | -
succinyl-diaminopimelate desuccinylase | N-Succinyl-LL-2,6-diaminoheptanedioate + H2O -> Succinate + LL-2,6-Diaminoheptanedioate | cytoplasm | 3.5.1.18 | SAP1_RS16255 | -
diaminopimelate epimerase | LL-2,6-Diaminoheptanedioate <-> meso-2,6-Diaminoheptanedioate | cytoplasm | 5.1.1.7 | SAP1_RS12935 | -
diaminopimelate decarboxylase | H+ + meso-2,6-Diaminoheptanedioate -> L-Lysine + CO2 | cytoplasm | 4.1.1.20 | SAP1_RS15210 or SAP1_RS05090 | -
lysine decarboxylase | H+ + L-Lysine -> 1,5-Diaminopentane + CO2 | cytoplasm | 4.1.1.18 | SCO7311 | -
L-allo-Threonine Aldolase | L-Allo-threonine -> Acetaldehyde + Glycine | cytoplasm | - | SAP1_RS07935 or SAP1_RS14495 or SAP1_RS17750 or SAP1_RS15155 | -

Genes: SAP1_RS31105, SAP1_RS15505, SAP1_RS03860, SAP1_RS37835, SAP1_RS17345, SAP1_RS31110, SAP1_RS11350, SAP1_RS23640, SAP1_RS27920, SAP1_RS23635, SAP1_RS15210, SAP1_RS05090, SAP1_RS12935, SAP1_RS13195, SAP1_RS32830, SAP1_RS13170, SAP1_RS32715, SAP1_RS08920, SAP1_RS22615, SAP1_RS34750, SAP1_RS11750, SAP1_RS10095, SAP1_RS14965, SAP1_RS35640, SAP1_RS10125, SAP1_RS20045, SAP1_RS04105, SAP1_RS27290, SAP1_RS07235, SAP1_RS33720, SAP1_RS27315, SAP1_RS34005, SAP1_RS36710, SAP1_RS25995, SCO0420, SAP1_RS15205, SAP1_RS15195, SCO7311, SAP1_RS16255, SAP1_RS11990, SAP1_RS10325, SAP1_RS36625, SAP1_RS17755, SAP1_RS13505, SAP1_RS12905, SAP1_RS34840, SAP1_RS08745, SAP1_RS32985, SAP1_RS13645, SAP1_RS36875, SAP1_RS32690, SAP1_RS07935, SAP1_RS14495, SAP1_RS17750, SAP1_RS15155, SAP1_RS15200, SAP1_RS20380